# Quorum sensing - Salmonella enterica subsp. enterica serovar Paratyphi A AKU12601
KEGG pathway sek02024
Organism: Salmonella enterica subsp. enterica serovar Paratyphi A AKU12601 (Prokaryotes > Bacteria > Enterobacteria > Salmonella)
Derived from the reference map by orthology, which does not show that the pathway is active here.
Class: Cellular Processes > Cellular community - prokaryotes

Quorum sensing (QS) is a regulatory system that allows bacteria to share information about cell density and adjust gene expression accordingly. All QS bacteria produce and release chemical signal molecules called autoinducers (AIs) that increase in concentration as a function of cell density. The most commonly studied AIs belong to one of the following three categories: acylated homoserine lactones, also referred to as AI-1, used by Gram-negative bacteria; peptide signals, used by Gram-positive bacteria; and AI-2, used by both Gram-negative and Gram-positive bacteria. QS can be divided into at least 4 steps: production of AIs by the bacterial cell; release of AIs, either actively or passively, into the surrounding environment; recognition of AIs by specific receptors; and leading to changes in gene regulation once they exceed a threshold concentration. The processes controlled by QS include virulence, competence, conjugation, antibiotic production, motility, sporulation, and biofilm formation.

Interactions and regulation (reference wiring, genes placed by orthology)
* Key: -> activation, -| inhibition, => induced expression, =| repressed expression, --- binding, -+- dissociation, ..> indirect effect, -/- lost interaction, ... state change.
* SSPA2843 [qseC] -> SSPA2842 [qseB]; SSPA1900 [kdpE]; SSPA0287 [glrR] (phosphorylation)
* SSPA2842 [qseB] => SSPA0878 [flhD]; SSPA0879 [flhC]
* SSPA0285 [glrK] -> SSPA0287 [glrR] (phosphorylation)
* SSPA2494 [luxS] is linked to R-THMF (relation type not given)
* R-THMF is linked to SSPA3644 [lsrR] (relation type not given)
* SSPA3644 [lsrR] =| SSPA3645 [lsrA]; SSPA3648 [lsrB]; SSPA3646 [lsrC]; SSPA3647 [lsrD]; SSPA3649 [lsrF]; SSPA3650 [lsrG]; SSPA3643 [lsrK]; SSPA3644 [lsrR]
* SSPA0857 [sdiA] => SSPA0469 [gadC]
* SSPA1092 [gmr] ..> SSPA2373 [bapA]
* SSPA3110 [crp] => SSPA3767 [zur]

Genes
* SSPA2494: autoinducer-2 production protein LuxS [K07173; EC 4.4.1.21]
* SSPA3878: host factor-I protein [K03666]
* SSPA1073: anthranilate synthase component I [K01657; EC 4.1.3.27]
* SSPA1388: 3-deoxy-D-arabinoheptulosonate 7-phosphate synthase [K01626; EC 2.5.1.54]
* SSPA1850: phospho-2-dehydro-3-deoxyheptonate aldolase (DAHP synthetase) phenylalanine repressible [K01626; EC 2.5.1.54]
* SSPA2354: phospho-2-dehydro-3-deoxyheptonate aldolase,tyr-sensitive [K01626; EC 2.5.1.54]
* SSPA2843: probable two-component system sensor histidine kinase [K07645; EC 2.7.13.3]
* SSPA2842: probable two-component system response regulator. [K07666]
* SSPA0285: putative sensor kinase protein [K07711; EC 2.7.13.3]
* SSPA0287: putative transcriptional regulator [K07715]
* SSPA0878: flagellar transcriptional activator FlhD [K02403]
* SSPA0879: flagellar transcriptional activator [K02402]
* SSPA1900: KDP operon transcriptional regulatory protein [K07667]
* SSPA0857: cell-division regulatory protein [K07782]
* SSPA0469: putative amino acid transporter [K20265]
* SSPA3648: putative ABC transport protein, solute-binding component [K10555]
* SSPA3646: putative ABC transporter permease protein [K10556]
* SSPA3647: putative ABC transporter, membrane component [K10557]
* SSPA3645: putative ABC transporter ATP-binding protein [K10558]
* SSPA3643: putative sugar kinase [K11216; EC 2.7.1.189]
* SSPA3644: putative regulatory protein [K11531]
* SSPA3649: putative aldolase [K08321; EC 2.3.1.245]
* SSPA3650: conserved hypothetical protein [K11530; EC 5.3.1.32]
* SSPA3188: leucine-specific binding protein [K01999]
* SSPA3189: ABC superfamily (bind_prot), branched-chain amino acid transporter, high-affinity [K01999]
* SSPA3187: high-affinity branched-chain amino acid transport system permease protein [K01997]
* SSPA3186: high-affinity branched-chain amino acid transport system permease protein [K01998]
* SSPA3185: high-affinity branched-chain amino acid transport ATP-binding protein [K01995]
* SSPA3184: high-affinity branched-chain amino acid transport ATP-binding protein [K01996]
* SSPA0827: colanic acid capsullar biosynthesis activation protein [K07781]
* SSPA1092: conserved hypothetical protein [K14051; EC 3.1.4.52]
* SSPA2373: large repetitive protein [K20276]
* SSPA0985: long-chain-fatty-acid--CoA ligase [K01897; EC 6.2.1.3]
* SSPA3110: cyclic AMP receptor protein,catabolite gene activator [K10914]
* SSPA3767: zinc uptake regulation protein [K09823]
* SSPA1084: GTP cyclohydrolase II [K01497; EC 3.5.4.25]
* SSPA2149: riboflavin biosynthesis protein RibD [K11752; EC 3.5.4.26, 1.1.1.193]
* SSPA1185: putative membrane protein [K09936]
* SSPA3174: putative membrane protein [K09936]
* SSPA0638: putative lipoprotein [K18139]
* SSPA1050: periplasmic oligopeptide-binding protein precursor [K15580]
* SSPA1120: periplasmic murein peptide-binding protein MppA [K15580]
* SSPA1051: oligopeptide transport system permease protein OppB [K15581]
* SSPA1052: ABC superfamily (membrane), oligopeptide transport protein [K15582]
* SSPA1053: oligopeptide transport ATP-binding protein OppD [K15583]
* SSPA1054: oligopeptide transport ATP-binding protein OppF [K10823]
* SSPA1478: putative substrate-binding transport protein [K02035]
* SSPA1477: putative inner membrane transport protein [K02033]
* SSPA1476: putative inner membrane transport protein [K02034]
* SSPA1475: putative ABC transport ATP-binding protein [K02031]
* SSPA1474: putative ABC transport ATP-binding subunit [K02032]
* SSPA3441: putative membrane protein [K03217]
* SSPA3700: preprotein translocase SecE subunit [K03073]
* SSPA2948: protein-export membrane protein [K03075]
* SSPA3065: preprotein translocase subunit [K03076]
* SSPA2160: putative membrane protein [K03210]
* SSPA0134: preprotein translocase SecA subunit [K03070; EC 7.4.2.8]
* SSPA3193: cell division protein [K03110]
* SSPA3316: protein-export protein SecB [K03071]
* SSPA2361: signal recognition particle protein [K03106; EC 3.6.5.4]
